AGORA 1.03 Rhodococcus rhodochrous ATCC 21198: Pyruvate metabolism
Organism: Rhodococcus rhodochrous ATCC 21198
18 reactions and 57 genes.

1. aldehyde dehydrogenase (aminoacetaldehyde, nad[c]) (AACGLYDH)
   Aminoacetaldehyde + H2O + NAD+ ⇌ Glycine + 2 H+ + NADH  (cytosol)
   Genes: g.214743.CDS.3911 or g.214743.CDS.5371 or g.214743.CDS.3599 or g.214743.CDS.4173 or g.214743.CDS.3829 or g.214743.CDS.5835 or g.214743.CDS.3892 or g.214743.CDS.4458 or g.214743.CDS.3145 or g.214743.CDS.3376 or g.214743.CDS.2612 or g.214743.CDS.3144 or g.214743.CDS.2403 or g.214743.CDS.2960 or g.214743.CDS.3334 or g.214743.CDS.4882 or g.214743.CDS.5624 or g.214743.CDS.527 or g.214743.CDS.5546 or g.214743.CDS.2789 or g.214743.CDS.2791

2. 2-Oxogluterate synthase (AKGS)
   CO2 + NADH + Succinyl-CoA → 2-Oxoglutarate + CoA + NAD+  (cytosol)
   Genes: g.214743.CDS.2296 or g.214743.CDS.2296

3. alcohol dehydrogenase (glycerol) (ALCD19), EC 1.1.1.21, 1.1.1.72
   D-Glyceraldehyde + H+ + NADH ⇌ Glycerol + NAD+  (cytosol)
   Genes: g.214743.CDS.459 or g.214743.CDS.6008 or g.214743.CDS.1094 or g.214743.CDS.3711 or g.214743.CDS.4234 or g.214743.CDS.293 or g.214743.CDS.3345 or g.214743.CDS.1653 or g.214743.CDS.1992 or g.214743.CDS.4709 or g.214743.CDS.3190 or g.214743.CDS.3011 or g.214743.CDS.1446 or g.214743.CDS.777 or g.214743.CDS.4718 or g.214743.CDS.3528 or g.214743.CDS.3010 or g.214743.CDS.4898 or g.214743.CDS.4187

4. Lactaldehyde Dehydrogenase (LCADi), EC 1.2.1.22
   H2O + (S)-lactaldehyde + NAD+ → 2 H+ + (S)-lactate + NADH  (cytosol)
   Genes: g.214743.CDS.4727

5. S lactate acetaldehyde lyase formate forming, irreversible (LACLi)
   (S)-lactate → acetaldehyde + Formate  (cytosol)
   Genes: g.214743.CDS.5096

6. acetaldehyde dehydrogenase (acetylating) (ACALD), EC 1.2.1.10
   acetaldehyde + CoA + NAD+ ⇌ Acetyl-CoA + H+ + NADH  (cytosol)
   Genes: g.214743.CDS.4718

7. Acetyl-CoA:carbon-dioxide ligase (ADP-forming) (ACCOACL)
   Acetyl-CoA + Carboxybiotin-carboxyl-carrier protein → Holocarboxylase (biotin covalent bound to Lys residue of apoC) + Malonyl-CoA  (cytosol)
   Genes: g.214743.CDS.1319 and g.214743.CDS.1319

8. Pyruvate-flavodoxin oxidoreductase (EC 1.2.7.-) (POR4)
   Acetyl-CoA + CO2 + Reduced ferredoxin ⇌ CoA + Oxidized ferredoxin + H+ + pyruvate  (cytosol)
   Genes: g.214743.CDS.1565

9. L-Lactate dehydrogenase, reversible (L_LACDr)
   2 Ferricytochrome c + (S)-lactate ⇌ 2 Ferrocytochrome C + 2 H+ + pyruvate  (cytosol)
   Genes: g.214743.CDS.1768 or g.214743.CDS.3640 or g.214743.CDS.1047

10. phosphotransacetylase (PTAr), EC 2.3.1.8
   Acetyl-CoA + phosphate ⇌ Acetyl phosphate + CoA  (cytosol)
   Genes: g.214743.CDS.5950

11. acetate kinase (ACKr), EC 2.7.2.1, 2.7.2.15
   acetate + ATP ⇌ Acetyl phosphate + ADP  (cytosol)
   Genes: g.214743.CDS.5998

12. acylphosphatase (2) (ACYP_2), EC 3.6.1.7
   Acetyl phosphate + H2O → acetate + H+ + phosphate  (cytosol)
   Genes: g.214743.CDS.3905

13. L-Lactate dehydrogenase (ubiquinone) (L_LACD2), EC 1.1.2.3
   (S)-lactate + Ubiquinone-8 → pyruvate + Ubiquinol-8  (cytosol)
   Genes: g.214743.CDS.1047 or g.214743.CDS.3640 or g.214743.CDS.1768

14. L-Lactate dehydrogenase (menaquinone) (L_LACD3), EC 1.1.2.3
   (S)-lactate + Menaquinone 8 → Menaquinol 8 + pyruvate  (cytosol)
   Genes: g.214743.CDS.1768 or g.214743.CDS.1047 or g.214743.CDS.3640

15. Malic Enzyme (NADP) (ME2), EC 1.1.1.40
   (S)-malate(2-) + NADP+ → CO2 + NADPH + pyruvate  (cytosol)
   Genes: g.214743.CDS.2733

16. phosphoenolpyruvate carboxylase (PPC), EC 4.1.1.31
   CO2 + H2O + Phosphoenolpyruvate → H+ + Oxaloacetate + phosphate  (cytosol)
   Genes: g.214743.CDS.4056

17. Hydroxyacylglutathione Hydrolase (GLYOX), EC 3.1.2.6
   H2O + (R)-S-lactoylglutathionate(1-) → Reduced glutathione + H+ + (R)-lactate  (cytosol)
   Genes: g.214743.CDS.56 or g.214743.CDS.1864

18. Lactoylglutathione Lyase (LGTHL), EC 4.4.1.5
   Reduced glutathione + methylglyoxal → (R)-S-lactoylglutathionate(1-)  (cytosol)
   Genes: g.214743.CDS.4639 or g.214743.CDS.1250

Genes: g.214743.CDS.3911, g.214743.CDS.5371, g.214743.CDS.3599, g.214743.CDS.4173, g.214743.CDS.3829, g.214743.CDS.5835, g.214743.CDS.3892, g.214743.CDS.4458, g.214743.CDS.3145, g.214743.CDS.3376, g.214743.CDS.2612, g.214743.CDS.3144, g.214743.CDS.2403, g.214743.CDS.2960, g.214743.CDS.3334, g.214743.CDS.4882, g.214743.CDS.5624, g.214743.CDS.527, g.214743.CDS.5546, g.214743.CDS.2789, g.214743.CDS.2791, g.214743.CDS.4718, g.214743.CDS.1319, g.214743.CDS.5998, g.214743.CDS.3905, g.214743.CDS.2296, g.214743.CDS.459, g.214743.CDS.6008, g.214743.CDS.1094, g.214743.CDS.3711, g.214743.CDS.4234, g.214743.CDS.293, g.214743.CDS.3345, g.214743.CDS.1653, g.214743.CDS.1992, g.214743.CDS.4709, g.214743.CDS.3190, g.214743.CDS.3011, g.214743.CDS.1446, g.214743.CDS.777, g.214743.CDS.3528, g.214743.CDS.3010, g.214743.CDS.4898, g.214743.CDS.4187, g.214743.CDS.56, g.214743.CDS.1864, g.214743.CDS.5096, g.214743.CDS.4727, g.214743.CDS.4639, g.214743.CDS.1250, g.214743.CDS.1047, g.214743.CDS.3640, g.214743.CDS.1768, g.214743.CDS.2733, g.214743.CDS.1565, g.214743.CDS.4056, g.214743.CDS.5950